Exopolysaccharide biosynthesis - Agrobacterium sp. CGMCC 11546
KEGG pathway agrc00543
Organism: Agrobacterium sp. CGMCC 11546 (Prokaryotes > Bacteria > Alphaproteobacteria > Agrobacterium)
Projected from a reference pathway through KEGG orthologs, so not all of it need apply to this organism.
Only part of this genome's gene assignments is listed here.
Class: Metabolism > Glycan biosynthesis and metabolism

Genes:
- cysE (GSF67_06550): serine O-acetyltransferase [K00640; EC 2.3.1.30]
- GSF67_15480: putative colanic acid biosynthesis acetyltransferase [K03818; EC 2.3.1.-]
- GSF67_18980: glycosyltransferase [K16564; EC 2.4.-.-]
